A KEGG organism pathway
Organism: Staphylococcus schleiferi 1360-13 (Prokaryotes > Bacteria > Bacilli > Staphylococcus)
Projected from a reference pathway through KEGG orthologs, so not all of it need apply to this organism.

## Reaction sequence 1
(1) D-Ribulose 5-phosphate + Formaldehyde <=> D-arabino-Hex-3-ulose 6-phosphate (R05338, EC 4.1.2.43). Catalysed by 3-hexulose-6-phosphate synthase: LH95_10395.
(2) D-arabino-Hex-3-ulose 6-phosphate <=> D-Fructose 6-phosphate (R05339, EC 5.3.1.27). Catalysed by 6-phospho-3-hexuloisomerase: LH95_10390.
(3) D-Fructose 6-phosphate => D-Fructose 1,6-bisphosphate. ATP + D-Fructose 6-phosphate <=> ADP + D-Fructose 1,6-bisphosphate (R00756, EC 2.7.1.11). Catalysed by 6-phosphofructokinase 1: LH95_05340.
(4) D-Fructose 1,6-bisphosphate <=> D-Glyceraldehyde 3-phosphate. D-Fructose 1,6-bisphosphate <=> Glycerone phosphate + D-Glyceraldehyde 3-phosphate (R01068, EC 4.1.2.13). Catalysed by fructose-bisphosphate aldolase, class I: LH95_01385; fructose-bisphosphate aldolase, class II: LH95_03485.

## Further reactions
- 2-Phospho-D-glycerate <=> Phosphoenolpyruvate. 2-Phospho-D-glycerate <=> Phosphoenolpyruvate + H2O (R00658, EC 4.2.1.11). Catalysed by enolase 1/2/3: eno (LH95_09355).
- Oxaloacetate => (S)-Malate. (S)-Malate + NAD+ <=> Oxaloacetate + NADH + H+ (R00342, EC 1.1.1.37). Catalysed by malate dehydrogenase: LH95_09770.
- Acetate <=> Acetyl phosphate. ATP + Acetate <=> ADP + Acetyl phosphate (R00315, EC 2.7.2.1). Catalysed by acetate kinase: LH95_05275.
- Acetyl phosphate <=> Acetyl-CoA. Acetyl-CoA + Orthophosphate <=> CoA + Acetyl phosphate (R00230, EC 2.3.1.8). Catalysed by phosphate acetyltransferase: eutD (LH95_10285).
- Acetate <=> Acetyl-CoA. ATP + Acetate + CoA <=> AMP + Diphosphate + Acetyl-CoA (R00235, EC 6.2.1.1). Catalysed by acetyl-CoA synthetase: LH95_05165.
- (2R)-3-Sulfolactate => 3-Sulfopyruvate. (2R)-3-Sulfolactate + NAD+ <=> 3-Sulfopyruvate + NADH + H+ (R07136, EC 1.1.1.37). Catalysed by malate dehydrogenase: LH95_09770.
- D-Fructose 1,6-bisphosphate => D-Fructose 6-phosphate. D-Fructose 1,6-bisphosphate + H2O <=> D-Fructose 6-phosphate + Orthophosphate (R00762, EC 3.1.3.11). Catalysed by fructose-1,6-bisphosphatase III: LH95_02035.
- 3-Phospho-D-glycerate => 3-Phosphonooxypyruvate. 3-Phospho-D-glycerate + NAD+ <=> 3-Phosphonooxypyruvate + NADH + H+ (R01513, EC 1.1.1.95). Catalysed by D-3-phosphoglycerate dehydrogenase / 2-oxoglutarate reductase: LH95_05200.
- 2-Phospho-D-glycerate <=> 3-Phospho-D-glycerate (R01518, EC 5.4.2.11, 5.4.2.12). Catalysed by 2,3-bisphosphoglycerate-dependent phosphoglycerate mutase: gpmA (LH95_10380); 2,3-bisphosphoglycerate-independent phosphoglycerate mutase: LH95_09360.
- Formate => CO2. Formate + NAD+ <=> H+ + CO2 + NADH (R00519, EC 1.17.1.9). Catalysed by formate dehydrogenase major subunit: LH95_02685.

The pathway described above: Methane metabolism - Staphylococcus schleiferi 1360-13
KEGG pathway ssch00680
Class: Metabolism > Energy metabolism

Methane is metabolized principally by methanotrophs and methanogens in the global carbon cycle. Methanotrophs consume methane as the only source of carbon, while methanogens produce methane as a metabolic byproduct. Methylotrophs, which are microorganisms that can obtain energy for growth by oxidizing one-carbon compounds, such as methanol and methane, are situated between methanotrophs and methanogens. Methanogens can obtain energy for growth by converting a limited number of substrates to methane under anaerobic conditions. Three types of methanogenic pathways are known: CO2 to methane, methanol to methane, and acetate to methane. Methanogens use 2-mercaptoethanesulfonate (CoM; coenzyme M) as the terminal methyl carrier in methanogenesis and have four enzymes for CoM biosynthesis. Coenzyme B-Coenzyme M heterodisulfide reductase (Hdr), requiring for the final reaction steps of methanogenic pathway, is divided into two types: cytoplasmic HdrABC in most methanogens and membrane-bound HdrED in Methanosarcina species. In methanotrophs and methyltrophs methane is oxidized to form formaldehyde, which is at the diverging point for further oxidation to CO2 for energy source and assimilation for biosynthesis. There are three pathways that convert formaldehyde to C2 or C3 compounds: serine pathway, ribulose monophosphate pathway, and xylulose monophosphate pathway. The first two pathways are found in prokaryotes and the third is found in yeast. As a special case of methylotrophs, various amines can be used as carbon sources in trimethylamine metabolism.

## Modules complete in this genome
- Formaldehyde assimilation, ribulose monophosphate pathway (M00345)
